# Cardiolipin Biosynthesis CL(22:5(4Z,7Z,10Z,13Z,16Z)/20:3(11Z,14Z,17Z)/22:6(4Z,7Z,10Z,13Z,16Z,19Z)/14:0) (SMP0334645)

Organism: Mus musculus
Category: Metabolite Pathway / Metabolic

## Summary
Cardiolipin (CL) is an important component of the inner mitochondrial membrane where it constitutes about 20% of the total lipid composition. It is essential for the optimal function of numerous enzymes that are involved in mitochondrial energy metabolism (Wikipedia). Cardiolipin biosynthesis occurs mainly in the mitochondria, but there also exists an alternative synthesis route for CDP-diacylglycerol that takes place in the endoplasmic reticulum. This second route may supplement this pathway. All membrane-localized enzymes are coloured dark green in the image. First, dihydroxyacetone phosphate (or glycerone phosphate) from glycolysis is used by the cytosolic enzyme glycerol-3-phosphate dehydrogenase [NAD(+)] to synthesize sn-glycerol 3-phosphate. Second, the mitochondrial outer membrane enzyme glycerol-3-phosphate acyltransferase esterifies an acyl-group to the sn-1 position of sn-glycerol 3-phosphate to form 1-acyl-sn-glycerol 3-phosphate (lysophosphatidic acid or LPA). Third, the enzyme 1-acyl-sn-glycerol-3-phosphate acyltransferase converts LPA into phosphatidic acid (PA or 1,2-diacyl-sn-glycerol 3-phosphate) by esterifying an acyl-group to the sn-2 position of the glycerol backbone. PA is then transferred to the inner mitochondrial membrane to continue cardiolipin synthesis. Fourth, magnesium-dependent phosphatidate cytidylyltransferase catalyzes the conversion of PA into CDP-diacylglycerol. Fifth, CDP-diacylglycerol--glycerol-3-phosphate 3-phosphatidyltransferase synthesizes phosphatidylglycerophosphate (PGP). Sixth, phosphatidylglycerophosphatase and protein-tyrosine phosphatase dephosphorylates PGP to form phosphatidylglycerol (PG). Last, cardiolipin synthase catalyzes the synthesis of cardiolipin by transferring a phosphatidyl group from a second CDP-diacylglycerol to PG. It requires a divalent metal cation cofactor.

## Reactions among these elements
1. Dihydroxyacetone phosphate + NADH => Glycerol 3-phosphate + NAD; catalyst: Glycerol-3-phosphate dehydrogenase [NAD(+)], cytoplasmic (Gpd1)
2. Osbondoyl-CoA + Glycerol 3-phosphate => Coenzyme A + LysoPA(22:5(4Z,7Z,10Z,13Z,16Z)/0:0); catalyst: Glycerol-3-phosphate acyltransferase (Gpam)

## Proteins
Glycerol-3-phosphate dehydrogenase [NAD(+)], cytoplasmic (Gpd1, P13707); Glycerol-3-phosphate dehydrogenase [NAD(+)], cytoplasmic (Gpd1, Q5DTS5); 1-Acyl-sn-glycerol-3-phosphate acyltransferase epsilon (Agpat5, Q9D1E8); 1-acyl-sn-glycerol-3-phosphate acyltransferase epsilon (Agpat5, Q8CGN6); Phosphatidate cytidylyltransferase 2 (Cds2, Q99L43); Phosphatidate cytidylyltransferase 2 (Cds2, Q6NSU1); CDP-diacylglycerol--glycerol-3-phosphate 3-phosphatidyltransferase, mitochondrial (Pgs1, Q8BHF7); CDP-diacylglycerol--glycerol-3-phosphate 3-phosphatidyltransferase, mitochondrial (Pgs1, Q8R4R7); Phosphatidylglycerophosphatase and protein-tyrosine phosphatase 1 (Ptpmt1, Q66GT5); Phosphatidylglycerophosphatase and protein-tyrosine phosphatase 1 (Ptpmt1, Q9D622); Glycerol-3-phosphate acyltransferase; Cardiolipin synthase

## Genes in the diagram
Gpam, Crls1

## Metabolites
Coenzyme A; Cytidine monophosphate; Cytidine triphosphate; Dihydroxyacetone phosphate; Eicosatrienoyl-CoA; Glycerol 3-phosphate; Hydrogen Ion; LysoPA(22:5(4Z,7Z,10Z,13Z,16Z)/0:0); NAD; NADH; Osbondoyl-CoA; PG(16:0/16:0); Phosphate; Pyrophosphate; Water

## References
PMID 3027100, PMID 3755721, PMID 3015943, PMID 1721057, PMID 16682971, PMID 16141072